Serine Biosynthesis in Staphylococcus aureus subsp. aureus NCTC 8325
Subsystem of Staphylococcus_aureus_subsp._aureus_NCTC_8325_SEED_model (yw595/SEED), a genome-scale metabolic model of Staphylococcus aureus subsp. aureus NCTC 8325. It holds 3 reactions and 3 genes.

1. 3-Phospho-D-glycerate:NAD+ 2-oxidoreductase, EC 1.1.1.95
   NAD + 3-Phosphoglycerate <-> NADH + H+ + 3-Phosphonooxypyruvate  (cytosol)
   Genes: peg.1668

2. 3-Phosphoserine:2-oxoglutarate aminotransferase, EC 2.6.1.52
   2-Oxoglutarate + phosphoserine <-> L-Glutamate + 3-Phosphonooxypyruvate  (cytosol)
   Genes: peg.1667

3. L-O-Phosphoserine phosphohydrolase, EC 3.1.3.3
   H2O + phosphoserine -> Phosphate + L-Serine + H+  (cytosol)
   Genes: peg.1670